One subsystem of AGORA2 Ruminococcaceae nov ERR1022313, a genome-scale metabolic model of Ruminococcaceae nov ERR1022313, version 2.01: 9 reactions and 11 genes.

reaction | equation | compartment | EC | gene rule | PMID
L-arabinitol:NADP oxidoreductase | L-arabinitol + NADP+ <=> L-arabinose + H+ + NADPH | cytosol | 1.1.1.21 | ERR1022313.contigs.RAST.CDS.3008 | -
glucuronate isomerase (D-glucuronate) | D-glucuronate <=> D-Fructuronate | cytosol | 5.3.1.12 | ERR1022313.contigs.RAST.CDS.3199 | -
glucuronate isomerase (D-galacturonate) | D-Galacturonate <=> D-Tagaturonate | cytosol | 5.3.1.12 | ERR1022313.contigs.RAST.CDS.3199 | -
tagaturonate reductase | D-Altronate + NAD+ <=> H+ + NADH + D-Tagaturonate | cytosol | 1.1.1.58 | ERR1022313.contigs.RAST.CDS.5239 | -
D-mannonate hydrolyase | D-Mannonate => 2-Dehydro-3-deoxy-D-gluconate + H2O | cytosol | 4.2.1.8 | ERR1022313.contigs.RAST.CDS.3411 or ERR1022313.contigs.RAST.CDS.2184 | -
2-dehydro-3-deoxygluconokinase | 2-Dehydro-3-deoxy-D-gluconate + ATP => 2-Dehydro-3-deoxy-D-gluconate 6-phosphate + ADP + H+ | cytosol | 2.7.1.178, 2.7.1.45 | ERR1022313.contigs.RAST.CDS.5619 or ERR1022313.contigs.RAST.CDS.4837 | -
L-ribulose-phosphate 4-epimerase | L-Ribulose 5-phosphate <=> D-xylulose 5-phosphate(2-) | cytosol | 5.1.3.4 | ERR1022313.contigs.RAST.CDS.4011 or ERR1022313.contigs.RAST.CDS.5525 | -
Rhamnulokinase | ATP + L-xylulose <=> ADP + H+ + L-Xylulose 1-phosphate | cytosol | 2.7.1.5 | ERR1022313.contigs.RAST.CDS.5629 | -
xylose isomerase | aldehydo-D-xylose <=> D-xylulose | cytosol | 5.3.1.5 | ERR1022313.contigs.RAST.CDS.3688 | -

Subsystem: Pentose and glucuronate interconversions